Tryptophan metabolism - Bacillus sp. SDLI1
KEGG pathway bacs00380
Organism: Bacillus sp. SDLI1 (Prokaryotes > Bacteria > Bacilli > Bacillus)
The steps and any description are KEGG's general ones. This genome's genes are matched to them by orthology.
Class: Metabolism > Amino acid metabolism

[Reactions]
3-Hydroxyanthranilate => Cinnavalininate. 2 3-Hydroxyanthranilate + 4 Oxygen <=> Cinnavalininate + 2 Superoxide + 2 Hydrogen peroxide + 2 H+ (R02670, EC 1.11.1.6). Catalysed by catalase: AUL54_11665, AUL54_11775, AUL54_06070.
Indole-3-acetaldehyde => Indole-3-acetate. Indole-3-acetaldehyde + NAD+ + H2O <=> Indole-3-acetate + NADH + H+ (R02678, EC 1.2.1.3). Catalysed by aldehyde dehydrogenase (NAD+): AUL54_00850, AUL54_11340, AUL54_16480.
2-Oxoadipate => Glutaryl-CoA. 2-Oxoadipate + CoA + NAD+ <=> Glutaryl-CoA + CO2 + NADH + H+ (R01933, EC 1.2.1.-). Catalysed by dihydrolipoyl dehydrogenase: AUL54_18670, acoL (AUL54_06720), AUL54_03315; 2-oxoglutarate dehydrogenase E2 component (dihydrolipoamide succinyltransferase): AUL54_00820.
Acetoacetyl-CoA => Acetyl-CoA. 2 Acetyl-CoA <=> CoA + Acetoacetyl-CoA (R00238, EC 2.3.1.9). Catalysed by acetyl-CoA C-acetyltransferase: AUL54_18615, AUL54_05335.
5-Hydroxyindoleacetaldehyde => 5-Hydroxyindoleacetate. 5-Hydroxyindoleacetaldehyde + NAD+ + H2O <=> 5-Hydroxyindoleacetate + H+ + NADH (R04903, EC 1.2.1.3). Catalysed by aldehyde dehydrogenase (NAD+): AUL54_00850, AUL54_11340, AUL54_16480.
Melatonin => 6-Hydroxymelatonin. Melatonin + [Reduced NADPH---hemoprotein reductase] + Oxygen <=> 6-Hydroxymelatonin + [Oxidized NADPH---hemoprotein reductase] + H2O (R03629, EC 1.14.14.1). Catalysed by cytochrome P450 / NADPH-cytochrome P450 reductase: AUL54_17680, AUL54_07110.
